iErom (maureencarey/paradigm): NAD Metabolism
Organism: an organism or community that the file does not name
3 reactions and 1 gene.
The model file names no subsystems; reactions are grouped by the subsystem or pathway that their identifiers have in BiGG, VMH, KEGG or MetaCyc, so a group may be only a fragment of its pathway.

1. Purine nucleoside phosphorylase, EC 2.4.2.1
   Phosphate + N Ribosylnicotinamide C11H15N2O5 => H+ + Nicotinamide + Alpha-D-Ribose 1-phosphate  (cytoplasm)

2. Nucleotide phosphatase, EC 2.4.2.1
   H+ + Nicotinate + Alpha-D-Ribose 1-phosphate => Nicotinate D-ribonucleoside + Phosphate  (cytoplasm)

3. 5'-nucleotidase, EC 3.1.3.5, 3.1.3.-
   H2O + Nicotinate D-ribonucleotide => Nicotinate D-ribonucleoside + Phosphate  (cytoplasm)
   Genes: EROM_040940